AGORA 1.03 Fusobacterium varium ATCC 27725: NAD metabolism
Organism: Fusobacterium varium ATCC 27725
17 reactions and 14 genes.

1. L-aspartate oxidase (ASPO1), EC 1.4.3.16, 1.4.3.2
   L-aspartate(1-) + Water + O2 -> Hydrogen peroxide + Ammonium + Oxaloacetate  (cytosol)
   Genes: 469618.3.peg.2773 or 469618.3.peg.2945 or 469618.3.peg.698

2. L-aspartate oxidase (ASPO5), EC 1.5.99
   L-aspartate(1-) + Fumarate -> proton + Iminoaspartate + Succinate  (cytosol)

3. quinolinate synthase (QULNS), EC 2.5.1.72
   Dihydroxyacetone phosphate + Iminoaspartate -> 2 Water + hydrogenphosphate + quinolinate(2-)  (cytosol)
   Genes: 469618.3.peg.2944

4. Nicotinate-Nucleotide Diphosphorylase (Carboxylating) (NNDPR), EC 2.4.2.19
   2 proton + 5-Phospho-alpha-D-ribose 1-diphosphate + quinolinate(2-) -> carbon dioxide + Nicotinate D-ribonucleotide + Diphosphate  (cytosol)
   Genes: 469618.3.peg.2946

5. Nicotinate-Nucleotide Adenylyltransferase (NNATr), EC 2.7.7.1, 2.7.7.18
   ATP + proton + Nicotinate D-ribonucleotide -> Deamino-NAD+ + Diphosphate  (cytosol)
   Genes: 469618.3.peg.376

6. NAD synthase (nh3) (NADS1), EC 6.3.1.5, 6.3.5.1
   ATP + Deamino-NAD+ + Ammonium -> AMP + proton + Nicotinamide adenine dinucleotide + Diphosphate  (cytosol)
   Genes: 469618.3.peg.1885

7. NAD Synthase (Glutamine-Hydrolysing) (NADS2), EC 6.3.5.1
   ATP + Deamino-NAD+ + L-glutamine + Water -> AMP + L-glutamate(1-) + proton + Nicotinamide adenine dinucleotide + Diphosphate  (cytosol)
   Genes: 469618.3.peg.67

8. Nicotinate-nucleotide dimethylbenzimidazole phosphoribosyltransferase (NNDMBRT), EC 2.4.2.21
   5,6-Dimethylbenzimidazole + Nicotinate D-ribonucleotide -> N1-(5-Phospho-alpha-D-ribosyl)-5,6-dimethylbenzimidazole + proton + Nicotinate  (cytosol)
   Genes: 469618.3.peg.2102

9. NAPRTase (NAPRT), EC 2.4.2.11
   proton + Nicotinate + 5-Phospho-alpha-D-ribose 1-diphosphate -> Nicotinate D-ribonucleotide + Diphosphate  (cytosol)
   Genes: 469618.3.peg.276

10. Nicotinate D-Ribonucleotide Phosphohydrolase (NT5C), EC 3.1.3.-, 3.1.3.5
   Water + Nicotinate D-ribonucleotide -> Nicotinate D-ribonucleoside + hydrogenphosphate  (cytosol)
   Genes: 469618.3.peg.2656

11. nucleotide phosphatase (NP1_r), EC 2.4.2.1
   proton + Nicotinate + alpha-D-Ribose 1-phosphate <-> Nicotinate D-ribonucleoside + hydrogenphosphate  (cytosol)
   Genes: 469618.3.peg.1574

12. L-aspartate oxidase (ASPO6), EC 1.4.3.16
   L-aspartate(1-) + O2 -> Hydrogen peroxide + proton + Iminoaspartate  (cytosol)
   Genes: 469618.3.peg.2773 or 469618.3.peg.2945 or 469618.3.peg.698

13. L-aspartate oxidase (ASPO7)
   L-aspartate(1-) + FMN -> Reduced FMN + proton + Iminoaspartate  (cytosol)
   Genes: 469618.3.peg.2773 or 469618.3.peg.2945 or 469618.3.peg.698

14. NAD Kinase (NADK), EC 2.7.1.23
   ATP + Nicotinamide adenine dinucleotide -> ADP + proton + Nicotinamide adenine dinucleotide phosphate  (cytosol)
   Genes: 469618.3.peg.470

15. NAD kinase (dTTP) (NADK2), EC 2.7.1.23
   dTTP + Nicotinamide adenine dinucleotide -> dTDP + proton + Nicotinamide adenine dinucleotide phosphate  (cytosol)
   Genes: 469618.3.peg.470

16. Purine-Nucleoside Phosphorylase (PNP), EC 2.4.2, 2.4.2.1
   hydrogenphosphate + N-Ribosylnicotinamide <-> proton + Nicotinamide + alpha-D-Ribose 1-phosphate  (cytosol)
   Genes: 469618.3.peg.1574

17. nicotinamidase (NNAM), EC 3.5.1.19
   Water + Nicotinamide -> Nicotinate + Ammonium  (cytosol)
   Genes: 469618.3.peg.19

Genes: 469618.3.peg.2773, 469618.3.peg.2945, 469618.3.peg.698, 469618.3.peg.470, 469618.3.peg.1885, 469618.3.peg.67, 469618.3.peg.276, 469618.3.peg.19, 469618.3.peg.376, 469618.3.peg.2102, 469618.3.peg.2946, 469618.3.peg.1574, 469618.3.peg.2656, 469618.3.peg.2944